Pyruvate metabolism in Escherichia coli O25b H4 ST131 str EC958
Subsystem of AGORA2 Escherichia coli O25b H4 ST131 str EC958, a genome-scale metabolic model of Escherichia coli O25b H4 ST131 str EC958, version 2.01. It holds 24 reactions and 42 genes.

1. acetaldehyde dehydrogenase (acetylating) (ACALD), EC 1.2.1.10
   Acetaldehyde + CoA + NAD+ <=> Acetyl-CoA + H+ + NADH  (cytosol)
   Genes: EC958_RS07200 or EC958_RS14025

2. Acetyl-CoA:carbon-dioxide ligase (ADP-forming) (ACCOACL), EC 6.4.1.2
   Acetyl-CoA + Carboxybiotin-carboxyl-carrier protein => Holocarboxylase (biotin covalent bound to Lys residue of apoC) + Malonyl-CoA  (cytosol)
   Genes: EC958_RS13405 and EC958_RS01025

3. Pyruvate-flavodoxin oxidoreductase (EC 1.2.7.-) (POR4), EC 1.2.7.1
   Acetyl-CoA + CO2 + Reduced ferredoxin <=> CoA + Oxidized ferredoxin + H+ + Pyruvate  (cytosol)
   Genes: EC958_RS08145

4. D-Lactate Dehydrogenase (LDH_D), EC 1.1.1.28
   D-lactate + NAD+ <=> H+ + NADH + Pyruvate  (cytosol)
   Genes: EC958_RS12465 or EC958_RS08160

5. pyruvate formate lyase (PFL), EC 2.3.1.54
   CoA + Pyruvate => Acetyl-CoA + Formate  (cytosol)
   Genes: (EC958_RS17920 or EC958_RS22690 or EC958_RS04210) or (EC958_RS04860 or EC958_RS04215 or EC958_RS22695)

6. phosphotransacetylase (PTAr), EC 2.3.1.8
   Acetyl-CoA + phosphate <=> Acetyl phosphate + CoA  (cytosol)
   Genes: EC958_RS13315

7. acetate kinase (ACKr), EC 2.7.2.1
   Acetate + ATP <=> Acetyl phosphate + ADP  (cytosol)
   Genes: EC958_RS17925 or EC958_RS13310

8. acylphosphatase (2) (ACYP_2), EC 3.6.1.7
   Acetyl phosphate + H2O => Acetate + H+ + phosphate  (cytosol)
   Genes: EC958_RS05445

9. Formate-hydrogen lyase (FHL), EC 1.2.1.2, 1.12.1.2
   Formate + H+ => CO2 + Hydrogen  (cytosol)

10. pyruvate oxidase (POX), EC 1.2.2.2
   H2O + Pyruvate + Ubiquinone-8 => Acetate + CO2 + Ubiquinol-8  (cytosol)
   Genes: EC958_RS04455

11. 2-Oxogluterate synthase (AKGS), EC 1.2.4.2, 1.8.1.4, 2.3.1.61
   CO2 + NADH + Succinyl-CoA => 2-Oxoglutarate + CoA + NAD+  (cytosol)
   Genes: (EC958_RS23305 or EC958_RS03690) or EC958_RS23315 or (EC958_RS23310 or EC958_RS03695)

12. alcohol dehydrogenase (glycerol) (ALCD19), EC 1.1.1.1
   D-Glyceraldehyde + H+ + NADH <=> Glycerol + NAD+  (cytosol)
   Genes: EC958_RS20365 or EC958_RS07200 or EC958_RS08485 or EC958_RS01815 or EC958_RS22295 or EC958_RS28160 or EC958_RS28955 or EC958_RS24515 or EC958_RS03440

13. Lactaldehyde Dehydrogenase (LCADi), EC 1.2.1.22
   H2O + (S)-lactaldehyde + NAD+ => 2 H+ + L-lactate + NADH  (cytosol)
   Genes: EC958_RS20355 or EC958_RS08220

14. L-Lactate dehydrogenase, irreversible (L_LACD)
   2 Ferricytochrome c + L-lactate => 2 Ferrocytochrome C + 2 H+ + Pyruvate  (cytosol)
   Genes: EC958_RS20440

15. L-Lactate dehydrogenase (ubiquinone) (L_LACD2), EC 1.1.2.3
   L-lactate + Ubiquinone-8 => Pyruvate + Ubiquinol-8  (cytosol)
   Genes: EC958_RS20440

16. L-Lactate dehydrogenase (menaquinone) (L_LACD3), EC 1.1.2.3
   L-lactate + Menaquinone 8 => Menaquinol 8 + Pyruvate  (cytosol)
   Genes: EC958_RS20440

17. Malic Enzyme (NADP) (ME2), EC 1.1.1.40
   L-malate + NADP+ => CO2 + NADPH + Pyruvate  (cytosol)
   Genes: EC958_RS14065

18. phosphoenolpyruvate carboxylase, reversible (PPCr), EC 4.1.1.31
   H+ + Oxaloacetate + phosphate <=> CO2 + H2O + Phosphoenolpyruvate  (cytosol)
   Genes: EC958_RS22715

19. Dihydroxyacetone phosphotransferase (DHAPT), EC 2.7.1.121
   glycerone + Phosphoenolpyruvate => Dihydroxyacetone phosphate + Pyruvate  (cytosol)
   Genes: EC958_RS06820 or EC958_RS06820 or EC958_RS06820 or EC958_RS06825 or EC958_RS06820 or EC958_RS06830

20. Methylglyoxal Synthase (MGSA), EC 4.2.3.3
   Dihydroxyacetone phosphate => methylglyoxal + phosphate  (cytosol)
   Genes: EC958_RS05415

21. Lactoylglutathione Lyase (LGTHL), EC 4.4.1.5
   Reduced glutathione + methylglyoxal => (R)-S-lactoylglutathionate(1-)  (cytosol)
   Genes: EC958_RS09110

22. Hydroxyacylglutathione Hydrolase (GLYOX), EC 3.1.2.6
   H2O + (R)-S-lactoylglutathionate(1-) => Reduced glutathione + H+ + D-lactate  (cytosol)
   Genes: EC958_RS01185

23. D-Lactate dehydrogenase irreversible (D_LACD), EC 1.1.2.4, 1.1.2.5
   2 Ferricytochrome c + D-lactate => 2 Ferrocytochrome C + 2 H+ + Pyruvate  (cytosol)
   Genes: EC958_RS12465 or EC958_RS08160

24. D-lactate dehydrogenase (LDH_D2), EC 1.1.2.4
   D-lactate + Ubiquinone-8 => Pyruvate + Ubiquinol-8  (cytosol)
   Genes: EC958_RS12465 or EC958_RS08160

Genes: EC958_RS07200, EC958_RS14025, EC958_RS13405, EC958_RS01025, EC958_RS17925, EC958_RS13310, EC958_RS05445, EC958_RS23305, EC958_RS03690, EC958_RS23315, EC958_RS23310, EC958_RS03695, EC958_RS20365, EC958_RS08485, EC958_RS01815, EC958_RS22295, EC958_RS28160, EC958_RS28955, EC958_RS24515, EC958_RS03440, EC958_RS06820, EC958_RS06825, EC958_RS06830, EC958_RS12465, EC958_RS08160, EC958_RS01185, EC958_RS20355, EC958_RS08220, EC958_RS09110, EC958_RS20440, EC958_RS14065, EC958_RS05415, EC958_RS17920, EC958_RS22690, EC958_RS04210, EC958_RS04860, EC958_RS04215, EC958_RS22695, EC958_RS08145, EC958_RS04455, EC958_RS22715, EC958_RS13315